One subsystem of SRR9205982.asm1 (Gibbons-Lab/2021_microbiome_course_data), a genome-scale metabolic model of an organism or community that the file does not name: 4 reactions and 2 genes.
The model file names no subsystems; reactions are grouped by the subsystem or pathway that their identifiers have in BiGG, VMH, KEGG or MetaCyc, so a group may be only a fragment of its pathway.

- Cadmium [cytosol] + H+ [periplasm] => Cadmium [extracellular space] + H+ [cytosol]. Cadmium  Cd2  transport out via proton antiport  cytosolexternal, encoded by k141_101_54.
- Cadmium [periplasm] + H+ [periplasm] => Cadmium [extracellular space] + H+ [cytosol]. Cadmium  Cd2  transport out via proton antiport  periplasmexternal, encoded by k141_101_54.
- H+ [periplasm] + Zinc [cytosol] => H+ [cytosol] + Zinc [extracellular space]. Zinc  Zn2  transport out via proton antiport  cytosolexternal, encoded by k141_101_54 or k141_39_4.
- H+ [periplasm] + Zinc [periplasm] => H+ [cytosol] + Zinc [extracellular space]. Zinc  Zn2  transport out via proton antiport  periplasmexternal, encoded by k141_101_54 or k141_39_4.

Subsystem: Heavy Metal Tolerance